Model Exported from COBRA Toolbox (hongzhonglu/yeast_GEM_multi_omics_analysis): Nicotinate and nicotinamide metabolism
Organism: Saccharomyces cerevisiae S288C
12 reactions and 13 genes.

- CMP + H2O => cytidine + phosphate in the cytoplasm. 5'-nucleotidase (CMP), encoded by PHM8 or SDT1.
- H2O + UMP => phosphate + uridine in the cytoplasm. 5'-nucleotidase (UMP), encoded by PHM8 or SDT1.
- ATP + NAD => ADP + H+ + NADP(+) in the cytoplasm. NAD kinase, encoded by YEF1 or UTR1 or POS5.
- ATP + NADH => ADP + H+ + NADPH in the cytoplasm. NADH kinase, encoded by YEF1 or UTR1.
- ATP + H+ + nicotinate + PRPP => ADP + diphosphate + nicotinic acid D-ribonucleotide + phosphate in the cytoplasm. NAPRtase, encoded by NPT1.
- 2 H+ + PRPP + quinolinate => CO2 + diphosphate + nicotinic acid D-ribonucleotide in the cytoplasm. nicotinate-nucleotide diphosphorylase (carboxylating), encoded by BNA6.
- ATP + H+ + nicotinic acid D-ribonucleotide => deamido-NAD(+) + diphosphate in the cytoplasm. nicotinate-nucleotide adenylyltransferase, encoded by NMA2 or NMA1.
- ATP + deamido-NAD(+) + H2O + L-glutamine => AMP + diphosphate + H+ + L-glutamate + NAD in the cytoplasm. NAD synthase, encoded by QNS1.
- nicotinamide riboside + phosphate => alpha-D-ribose 1-phosphate(2-) + H+ + nicotinamide in the cytoplasm. purine-nucleoside phosphorylase, encoded by PNP1.
- H2O + nicotinamide => ammonium + nicotinate in the cytoplasm. nicotinamidase, encoded by PNC1.
- ATP + H+ + nicotinate + PRPP => ADP + diphosphate + nicotinic acid D-ribonucleotide + phosphate in the cytoplasm. NAPRtase, encoded by NPT1.
- nicotinamide + S-adenosyl-L-methionine => 1-methylnicotinamide + S-adenosyl-L-homocysteine in the cytoplasm. nicotinamide N-methyltransferase, encoded by NNT1.